# Non-homologous end-joining - Sporosarcina sp. Te-1
KEGG pathway spoo03450
Organism: Sporosarcina sp. Te-1 (Prokaryotes > Bacteria > Bacilli > Sporosarcina)
Derived from the reference map by orthology, which does not show that the pathway is active here.
Class: Genetic Information Processing > Replication and repair

Nonhomologous end joining (NHEJ) eliminates DNA double-strand breaks (DSBs) by direct ligation. NHEJ involves binding of the KU heterodimer to double-stranded DNA ends, recruitment of DNA-PKcs (MRX complex in yeast), processing of ends, and recruitment of the DNA ligase IV (LIG4)-XRCC4 complex, which brings about ligation. A recent study shows that bacteria accomplish NHEJ using just two proteins (Ku and DNA ligase), whereas eukaryotes require many factors. NHEJ repairs DSBs at all stages of the cell cycle, bringing about the ligation of two DNA DSBs without the need for sequence homology, and so is error-prone.

Genes
  J3U78_00605: Ku protein [K10979]
  J3U78_00610: DNA ligase D [K01971; EC 6.5.1.1]
